One subsystem of Shewanella_amazonensis_SB2B_SEED_model (yw595/SEED), a genome-scale metabolic model of Shewanella amazonensis SB2B: 4 reactions and 4 genes.

- L-Glutamate + Formamide => H2O + N-Formimino-L-glutamate in the cytosol. N-Formimino-L-glutamate formiminohydrolase (EC 3.5.3.8), encoded by peg.3308.
- H2O + 4-Imidazolone-5-propanoate => N-Formimino-L-glutamate in the cytosol. 4-imidazolone-5-propanoate amidohydrolase (EC 3.5.2.7), encoded by peg.85.
- 4-Imidazolone-5-propanoate <=> H2O + Urocanate in the cytosol. 4,5-Dihydro-4-oxo-5-imidazolepropanoate hydro-lyase (EC 4.2.1.49), encoded by peg.1686.
- L-Histidine => NH3 + Urocanate in the cytosol. L-Histidine ammonia-lyase (EC 4.3.1.3), encoded by peg.1685.

Subsystem: Histidine Degradation